Pyruvate metabolism in Alistipes shahii
Subsystem of 328814.965 (emmamglass/ProbioticsAndWomensHealth), a genome-scale metabolic model of Alistipes shahii. It holds 12 reactions and 13 genes.
The model file names no subsystems; reactions are grouped by the subsystem or pathway that their identifiers have in BiGG, VMH, KEGG or MetaCyc, so a group may be only a fragment of its pathway.
The model names genes by KEGG entries, such as ash:AL1_21790. These are probably homologs, not this organism's own genes.

1. (R)-S-Lactoylglutathione methylglyoxal-lyase (isomerizing), EC 4.4.1.5
   (R)-S-Lactoylglutathione ⇌ GSH + 2-Oxopropanal  (cytosol)
   Genes: ash:AL1_21790 or haxi:HAALTHF_01000n

2. Glyoxalase Ii, EC 3.1.2.6
   H2O + (R)-S-Lactoylglutathione ⇌ GSH + H+ + D-Lactate  (cytosol)
   Genes: ash:AL1_16960

3. D-Lactate Dehydrogenase, EC 1.1.1.28
   NAD + D-Lactate ⇌ NADH + Pyruvate + H+  (cytosol)
   Genes: ash:AL1_06570

4. ATP:pyruvate, water phosphotransferase, EC 2.7.9.2
   H2O + ATP + Pyruvate → Phosphate + AMP + Phosphoenolpyruvate + 3 H+  (cytosol)
   Genes: tte:TTE0164

5. NTP:pyruvate O2-phosphotransferase, EC 2.7.1.40
   NTP + Pyruvate ⇌ NDP + Phosphoenolpyruvate + H+  (cytosol)
   Genes: ash:AL1_14040

6. Pyruvate Formate Lyase, EC 2.3.1.54
   CoA + Pyruvate ⇌ Acetyl-CoA + Formate  (cytosol)
   Genes: ash:AL1_10420

7. Acetyl Adenylate:Coa Acetyltransferase, EC 6.2.1.1
   CoA + Acetyl adenylate ⇌ AMP + Acetyl-CoA + H+  (cytosol)
   Genes: rch:RUM_09930 or ash:AL1_32270

8. Acetyl-CoA hydrolase, EC 3.1.2.1
   H2O + Acetyl-CoA → CoA + Acetate + H+  (cytosol)
   Genes: rrs:RoseRS_0911

9. ATP:acetate adenylyltransferase, EC 6.2.1.1
   ATP + Acetate → Acetyl adenylate + PPi  (cytosol)
   Genes: rch:RUM_09930 or ash:AL1_32270

10. Ppdk, EC 2.7.9.1
   ATP + Phosphate + Pyruvate → PPi + AMP + Phosphoenolpyruvate + 2 H+  (cytosol)
   Genes: ash:AL1_13210

11. Malate Dehydrogenase (Oxaloacetate Decarboxylating) (Nadp+), EC 1.1.1.40
   NADP + L-Malate ⇌ NADPH + CO2 + Pyruvate  (cytosol)
   Genes: ash:AL1_20170

12. Pyruvate:oxygen 2-oxidoreductase (phosphorylating), EC 1.2.3.3
   O2 + Phosphate + Pyruvate + H+ → Acetylphosphate + CO2 + H2O2  (cytosol)
   Genes: vbs:EGM51_17555

Genes: tte:TTE0164, rch:RUM_09930, ash:AL1_32270, ash:AL1_10420, rrs:RoseRS_0911, ash:AL1_14040, ash:AL1_21790, haxi:HAALTHF_01000n, ash:AL1_13210, ash:AL1_20170, ash:AL1_16960, vbs:EGM51_17555, ash:AL1_06570